D-Arginine and D-ornithine metabolism in Bradyrhizobium sp. (strain BTAi1 / ATCC BAA-1182)
Subsystem of Path2Models BMID000000141758, a genome-scale metabolic model of Bradyrhizobium sp. (strain BTAi1 / ATCC BAA-1182). It holds 4 reactions and 2 genes.
The model assigns no subsystems; reactions are grouped by the KEGG pathway of their KEGG reaction, so a group may be only a fragment of its pathway. Arrows are two-way because the pipeline did not curate directions.

- D-argininium(1+) + a 2-oxocarboxylate ⇌ 5-guanidino-2-oxopentanoate + a D-amino acid in the intracellular. D-Arginine:2-oxoglutarate aminotransferase (EC 2.6.1.21), encoded by BBta_1647.
- D-ornithinium(1+) + a 2-oxocarboxylate ⇌ 5-amino-2-oxopentanoic acid zwitterion + a D-amino acid in the intracellular. D-Ornithine:2-oxoglutarate aminotransferase (EC 2.6.1.21), encoded by BBta_1647.
- NH4(+) + 5-amino-2-oxopentanoic acid zwitterion + hydrogen peroxide ⇌ D-ornithinium(1+) + H2O + dioxygen in the intracellular. D-Ornithine:oxygen oxidoreductase (deaminating) (EC 1.4.3.3), encoded by BBta_1647.
- L-ornithinium(1+) ⇌ D-ornithinium(1+) in the intracellular. ornithine racemase (EC 5.1.1.10, 5.1.1.12, 5.1.1.9), encoded by MetaCyc_GJBR_1046_MONOMER.